One subsystem of Astrocyte with PAP GSMM (SchroederLabWSU/ecMMU1868-TPS), a genome-scale metabolic model of Mus musculus: 488 reactions and 114 genes (part 1 of 4).

1. Adenylate kinase, EC 2.7.4.3
   Adenosine Monophosphate + Adenosine Triphosphate + 0.0094158 prot_Q9D2H2 -> 2 Adenosine Diphosphate  (cytoplasm)
   Genes: Ak7

2. Adenylate kinase, EC 2.7.4.3
   Adenosine Monophosphate + Adenosine Triphosphate + 0.524143 prot_A0A0A6YXW8 -> 2 Adenosine Diphosphate  (cytoplasm)
   Genes: Ak1

3. Adenylate kinase, EC 2.7.4.3
   Adenosine Monophosphate + Adenosine Triphosphate + 21.0008 prot_A0A0G2JGN7 -> 2 Adenosine Diphosphate  (cytoplasm)
   Genes: Ak5

4. Adenylate kinase, EC 2.7.4.3
   Adenosine Monophosphate + Adenosine Triphosphate + 0.0362685 prot_F7BP55 -> 2 Adenosine Diphosphate  (cytoplasm)
   Genes: Ak2

5. Adenylate kinase (reversible), EC 2.7.4.3
   2 Adenosine Diphosphate + 0.0094158 prot_Q9D2H2 -> Adenosine Monophosphate + Adenosine Triphosphate  (cytoplasm)
   Genes: Ak7

6. Adenylate kinase (reversible), EC 2.7.4.3
   2 Adenosine Diphosphate + 0.883544 prot_A0A0A6YXW8 -> Adenosine Monophosphate + Adenosine Triphosphate  (cytoplasm)
   Genes: Ak1

7. Adenylate kinase (reversible), EC 2.7.4.3
   2 Adenosine Diphosphate + 33.0218 prot_A0A0G2JGN7 -> Adenosine Monophosphate + Adenosine Triphosphate  (cytoplasm)
   Genes: Ak5

8. Adenylate kinase (reversible), EC 2.7.4.3
   2 Adenosine Diphosphate + 0.0318818 prot_F7BP55 -> Adenosine Monophosphate + Adenosine Triphosphate  (cytoplasm)
   Genes: Ak2

9. Adenylate kinase  mitochondrial, EC 2.7.4.3
   Adenosine Monophosphate [mitochondrion] + Adenosine Triphosphate [mitochondrion] + 0.142849 prot_A2ARF5 [cytoplasm] -> 2 Adenosine Diphosphate [mitochondrion]
   Genes: Ak4

10. Adenylate kinase  mitochondrial, EC 2.7.4.3
   Adenosine Monophosphate [mitochondrion] + Adenosine Triphosphate [mitochondrion] + 0.0362685 prot_F7BP55 [cytoplasm] -> 2 Adenosine Diphosphate [mitochondrion]
   Genes: Ak2

11. Adenylate kinase  mitochondrial (reversible), EC 2.7.4.3
   2 Adenosine Diphosphate [mitochondrion] + 0.132957 prot_A2ARF5 [cytoplasm] -> Adenosine Monophosphate [mitochondrion] + Adenosine Triphosphate [mitochondrion]
   Genes: Ak4

12. Adenylate kinase  mitochondrial (reversible), EC 2.7.4.3
   2 Adenosine Diphosphate [mitochondrion] + 0.0318818 prot_F7BP55 [cytoplasm] -> Adenosine Monophosphate [mitochondrion] + Adenosine Triphosphate [mitochondrion]
   Genes: Ak2

13. Adenylate cyclase, EC 4.6.1.1
   Adenosine Triphosphate + 0.0826934 prot_A0A2I3BQ20 -> 3,5-Cyclic Adenosine Monophosphate + Diphosphate  (cytoplasm)
   Genes: Adcy6

14. 3',5'-cyclic-nucleotide phosphodiesterase, EC 3.1.4.17, 3.1.4.53
   3,5-Cyclic Adenosine Monophosphate + Water + 0.0367946 prot_B2RR84 -> Adenosine Monophosphate + Proton  (cytoplasm)
   Genes: Pde3a

15. 3',5'-cyclic-nucleotide phosphodiesterase, EC 3.1.4.17, 3.1.4.53
   3,5-Cyclic Adenosine Monophosphate + Water + 0.0179992 prot_Q3UQ25 -> Adenosine Monophosphate + Proton  (cytoplasm)
   Genes: Pde3b

16. 3',5'-cyclic-nucleotide phosphodiesterase, EC 3.1.4.17, 3.1.4.53
   3,5-Cyclic Adenosine Monophosphate + Water + 0.00244353 prot_B2LYU5 -> Adenosine Monophosphate + Proton  (cytoplasm)
   Genes: Pde10a

17. 3',5'-cyclic-nucleotide phosphodiesterase, EC 3.1.4.17, 3.1.4.53
   3,5-Cyclic Adenosine Monophosphate + Water + 1.18934 prot_O70285 -> Adenosine Monophosphate + Proton  (cytoplasm)
   Genes: Pde4a

18. 3',5'-cyclic-nucleotide phosphodiesterase, EC 3.1.4.17, 3.1.4.53
   3,5-Cyclic Adenosine Monophosphate + Water + 0.0314291 prot_A0A1B0GRJ9 -> Adenosine Monophosphate + Proton  (cytoplasm)
   Genes: Pde2a

19. 3',5'-cyclic-nucleotide phosphodiesterase, EC 3.1.4.17, 3.1.4.53
   3,5-Cyclic Adenosine Monophosphate + Water + 2.1284 prot_Q9QXQ1 -> Adenosine Monophosphate + Proton  (cytoplasm)
   Genes: Pde7b

20. 3',5'-cyclic-nucleotide phosphodiesterase, EC 3.1.4.17, 3.1.4.53
   3,5-Cyclic Adenosine Monophosphate + Water + 6.64956 prot_P0C1Q2 -> Adenosine Monophosphate + Proton  (cytoplasm)
   Genes: Pde11a

21. 3',5'-cyclic-nucleotide phosphodiesterase, EC 3.1.4.17, 3.1.4.53
   3,5-Cyclic Adenosine Monophosphate + Water + 1.64697 prot_Q3UUK9 -> Adenosine Monophosphate + Proton  (cytoplasm)
   Genes: Pde8b

22. 3',5'-cyclic-nucleotide phosphodiesterase, EC 3.1.4.17, 3.1.4.53
   3,5-Cyclic Adenosine Monophosphate + Water + 1.91235 prot_B1AWD1 -> Adenosine Monophosphate + Proton  (cytoplasm)
   Genes: Pde4b

23. 3',5'-cyclic-nucleotide phosphodiesterase, EC 3.1.4.17, 3.1.4.53
   3,5-Cyclic Adenosine Monophosphate + Water + 3.86281 prot_O88502 -> Adenosine Monophosphate + Proton  (cytoplasm)
   Genes: Pde8a

24. 3',5'-cyclic-nucleotide phosphodiesterase, EC 3.1.4.17, 3.1.4.53
   3,5-Cyclic Adenosine Monophosphate + Water + 0.0254981 prot_Q01065 -> Adenosine Monophosphate + Proton  (cytoplasm)
   Genes: Pde1b

25. 3',5'-cyclic-nucleotide phosphodiesterase, EC 3.1.4.17, 3.1.4.53
   3,5-Cyclic Adenosine Monophosphate + Water + 2.17604 prot_P70453 -> Adenosine Monophosphate + Proton  (cytoplasm)
   Genes: Pde7a

26. 3',5'-cyclic-nucleotide phosphodiesterase, EC 3.1.4.17, 3.1.4.53
   3,5-Cyclic Adenosine Monophosphate + Water + 0.775871 prot_D3Z2G1 -> Adenosine Monophosphate + Proton  (cytoplasm)
   Genes: Pde4c

27. 3',5'-cyclic-nucleotide phosphodiesterase, EC 3.1.4.17, 3.1.4.53
   3,5-Cyclic Adenosine Monophosphate + Water + 0.0334374 prot_Q64338 -> Adenosine Monophosphate + Proton  (cytoplasm)
   Genes: Pde1c

28. 3',5'-cyclic-nucleotide phosphodiesterase, EC 3.1.4.17, 3.1.4.53
   3,5-Cyclic Adenosine Monophosphate + Water + 0.991086 prot_O70286 -> Adenosine Monophosphate + Proton  (cytoplasm)
   Genes: Pde4d

29. 3',5'-cyclic-nucleotide phosphodiesterase, EC 3.1.4.17, 3.1.4.53
   3,5-Cyclic Adenosine Monophosphate + Water + 0.0259649 prot_Q61481 -> Adenosine Monophosphate + Proton  (cytoplasm)
   Genes: Pde1a

30. Adenylate cyclase, EC 4.6.1.1
   Adenosine Triphosphate + 36049.4 prot_P84309 -> 3,5-Cyclic Adenosine Monophosphate + Diphosphate  (cytoplasm)
   Genes: Adcy5

31. Adenylate cyclase, EC 4.6.1.1
   Adenosine Triphosphate + 0.616877 prot_A0A0A6YXI1 -> 3,5-Cyclic Adenosine Monophosphate + Diphosphate  (cytoplasm)
   Genes: Adcy10

32. Adenylate cyclase, EC 4.6.1.1
   Adenosine Triphosphate + 33426.1 prot_B8JK56 -> 3,5-Cyclic Adenosine Monophosphate + Diphosphate  (cytoplasm)
   Genes: Adcy3

33. Adenylate cyclase, EC 4.6.1.1
   Adenosine Triphosphate + 35411 prot_A0A2I3BQ46 -> 3,5-Cyclic Adenosine Monophosphate + Diphosphate  (cytoplasm)
   Genes: Adcy8

34. Adenylate cyclase, EC 4.6.1.1
   Adenosine Triphosphate + 32109.2 prot_Q3V1Q3 -> 3,5-Cyclic Adenosine Monophosphate + Diphosphate  (cytoplasm)
   Genes: Adcy2

35. Adenylate cyclase, EC 4.6.1.1
   Adenosine Triphosphate + 31796.2 prot_P51829 -> 3,5-Cyclic Adenosine Monophosphate + Diphosphate  (cytoplasm)
   Genes: Adcy7

36. Adenylate cyclase, EC 4.6.1.1
   Adenosine Triphosphate + 31968.5 prot_O88444 -> 3,5-Cyclic Adenosine Monophosphate + Diphosphate  (cytoplasm)
   Genes: Adcy1

37. Adenylate cyclase, EC 4.6.1.1
   Adenosine Triphosphate + 2.09233 prot_A0A2I3BPD6 -> 3,5-Cyclic Adenosine Monophosphate + Diphosphate  (cytoplasm)
   Genes: Adcy4

38. Adenylate cyclase, EC 4.6.1.1
   Adenosine Triphosphate + 32231.6 prot_E9Q706 -> 3,5-Cyclic Adenosine Monophosphate + Diphosphate  (cytoplasm)
   Genes: Adcy9

39. Adenosine kinase, mitochondria, EC 2.7.1.20, 2.7.1.74
   Adenosine [mitochondrion] + Adenosine Triphosphate [mitochondrion] + 0.915963 prot_standard [cytoplasm] -> Adenosine Diphosphate [mitochondrion] + Adenosine Monophosphate [mitochondrion] + Proton [mitochondrion]

40. ADPmannose diphosphatase, EC 3.6.1.21
   Adenosine-5'-Diphosphate-D-Mannose + Water + 0.3169 prot_A2ATT5 -> Adenosine Monophosphate + 2 Proton + D-Mannose 1-Phosphate  (cytoplasm)
   Genes: Nudt5

41. ADPribose diphosphatase, EC 3.6.1.13
   Adenosine-5'-Diphosphate-Ribose + Water + 0.3169 prot_A2ATT5 -> Adenosine Monophosphate + 2 Proton + Alpha-D-Ribose 5-Phosphate  (cytoplasm)
   Genes: Nudt5

42. Adenosine monophosphate deaminase, EC 3.5.4.17, 3.5.4.6
   Adenosine Monophosphate + Water + Proton + 0.00299339 prot_Q9DBT5 -> Inosine-5'-Monophosphate + Ammonium  (cytoplasm)
   Genes: Ampd2

43. Adenylosuccinate synthase, EC 6.3.4.4
   L-Aspartate + Guanosine-5'-Triphosphate + Inosine-5'-Monophosphate + 1.60602 prot_Q8C909 -> N6-(1,2-Dicarboxyethyl)-Adenosine Monophosphate + Guanosine-5'-Diphosphate + 2 Proton + Orthophosphate  (cytoplasm)
   Genes: Adss2

44. Adenylsuccinate lyase, EC 4.3.2.2
   N6-(1,2-Dicarboxyethyl)-Adenosine Monophosphate + 0.124634 prot_A0A0G2JFL8 -> Adenosine Monophosphate + Fumarate  (cytoplasm)
   Genes: Adsl

45. Adentylate kinase (GTP) (reversible), EC 2.7.4.10, 2.7.4.4
   Adenosine Diphosphate + Guanosine-5'-Diphosphate + 33.0218 prot_A0A0G2JGN7 -> Adenosine Monophosphate + Guanosine-5'-Triphosphate  (cytoplasm)
   Genes: Ak5

46. Adentylate kinase (GTP), EC 2.7.4.10, 2.7.4.4
   Adenosine Monophosphate + Guanosine-5'-Triphosphate + 21.0008 prot_A0A0G2JGN7 -> Adenosine Diphosphate + Guanosine-5'-Diphosphate  (cytoplasm)
   Genes: Ak5

47. Cytidylate kinase (CMP)(GTP) (reversible)
   Cytidine-5'-DIphosphate + Guanosine-5'-Diphosphate + 51.6969 prot_A0A0G2JGN7 -> Cytidine 5'-Monophosphate + Guanosine-5'-Triphosphate  (cytoplasm)
   Genes: Ak5

48. Adenylate kinase
   Cytidine 5'-Monophosphate + Cytidine-5'-Triphosphate + 0.0262334 prot_D6RIL5 -> 2 Cytidine-5'-DIphosphate  (cytoplasm)
   Genes: Cmpk1

49. Adenylate kinase (reversible)
   2 Cytidine-5'-DIphosphate + 0.0250332 prot_D6RIL5 -> Cytidine 5'-Monophosphate + Cytidine-5'-Triphosphate  (cytoplasm)
   Genes: Cmpk1

50. Cytidylate kinase (CMP), EC 2.7.4.14, 2.7.4.25
   Adenosine Triphosphate + Cytidine 5'-Monophosphate + 0.0262334 prot_D6RIL5 -> Adenosine Diphosphate + Cytidine-5'-DIphosphate  (cytoplasm)
   Genes: Cmpk1

51. Cytidylate kinase (CMP,dGTP) (reversible)
   Cytidine-5'-DIphosphate + Deoxyguanosine-5'-Diphosphate + 0.0250332 prot_D6RIL5 -> Cytidine 5'-Monophosphate + Deoxyguanosine-5'-Triphosphate  (cytoplasm)
   Genes: Cmpk1

52. Cytidylate kinase (CMP,dGTP)
   Cytidine 5'-Monophosphate + Deoxyguanosine-5'-Triphosphate + 0.0262334 prot_D6RIL5 -> Cytidine-5'-DIphosphate + Deoxyguanosine-5'-Diphosphate  (cytoplasm)
   Genes: Cmpk1

53. Cytidylate kinase (CMP) (reversible), EC 2.7.4.14, 2.7.4.25
   Adenosine Diphosphate + Cytidine-5'-DIphosphate + 0.0250332 prot_D6RIL5 -> Adenosine Triphosphate + Cytidine 5'-Monophosphate  (cytoplasm)
   Genes: Cmpk1

54. Cytidylate kinase (CMP)(GTP)
   Cytidine 5'-Monophosphate + Guanosine-5'-Triphosphate + 34.1735 prot_A0A0G2JGN7 -> Cytidine-5'-DIphosphate + Guanosine-5'-Diphosphate  (cytoplasm)
   Genes: Ak5

55. Adenylate kinase (reversible)
   Cytidine-5'-DIphosphate + Deoxycytidine-5'-Diphosphate + 0.0250332 prot_D6RIL5 -> Cytidine-5'-Triphosphate + Deoxycytidylic Acid  (cytoplasm)
   Genes: Cmpk1

56. Adenylate kinase
   Cytidine-5'-Triphosphate + Deoxycytidylic Acid + 0.0297953 prot_D6RIL5 -> Cytidine-5'-DIphosphate + Deoxycytidine-5'-Diphosphate  (cytoplasm)
   Genes: Cmpk1

57. Cytidylate kinase (CMP,UTP) (reversible)
   Cytidine-5'-DIphosphate + 0.0250332 prot_D6RIL5 + Uridine Diphosphate -> Cytidine 5'-Monophosphate + Uridine-5'-TrIphosphate  (cytoplasm)
   Genes: Cmpk1

58. Cytidylate kinase (CMP,UTP)
   Cytidine 5'-Monophosphate + 0.0262334 prot_D6RIL5 + Uridine-5'-TrIphosphate -> Cytidine-5'-DIphosphate + Uridine Diphosphate  (cytoplasm)
   Genes: Cmpk1

59. Cytidylate kinase (CMP,dATP) (reversible)
   Cytidine-5'-DIphosphate + Deoxyadenosine Diphosphate + 0.0250332 prot_D6RIL5 -> Cytidine 5'-Monophosphate + Deoxyadenosine Triphosphate  (cytoplasm)
   Genes: Cmpk1

60. Cytidylate kinase (CMP,dATP)
   Cytidine 5'-Monophosphate + Deoxyadenosine Triphosphate + 0.0262334 prot_D6RIL5 -> Cytidine-5'-DIphosphate + Deoxyadenosine Diphosphate  (cytoplasm)
   Genes: Cmpk1

61. Cytidylate kinase (CMP,dCTP) (reversible)
   Cytidine-5'-DIphosphate + Deoxycytidine-5'-Diphosphate + 0.0250332 prot_D6RIL5 -> Cytidine 5'-Monophosphate + Deoxycytidine-5'-Triphosphate  (cytoplasm)
   Genes: Cmpk1

62. Cytidylate kinase (CMP,dCTP)
   Cytidine 5'-Monophosphate + Deoxycytidine-5'-Triphosphate + 0.0262334 prot_D6RIL5 -> Cytidine-5'-DIphosphate + Deoxycytidine-5'-Diphosphate  (cytoplasm)
   Genes: Cmpk1

63. Nucleoside-diphosphate kinase (ATP:CDP), EC 2.7.4.6
   Adenosine Triphosphate + Cytidine-5'-DIphosphate + 0.00250986 prot_Q9CWA5 -> Adenosine Diphosphate + Cytidine-5'-Triphosphate  (cytoplasm)
   Genes: Nme3

64. Nucleoside-diphosphate kinase (ATP:CDP) (reversible), EC 2.7.4.6
   Adenosine Diphosphate + Cytidine-5'-Triphosphate + 0.00250986 prot_Q9CWA5 -> Adenosine Triphosphate + Cytidine-5'-DIphosphate  (cytoplasm)
   Genes: Nme3

65. Nucleoside-diphosphate kinase (ATP:CDP), EC 2.7.4.6
   Adenosine Triphosphate + Cytidine-5'-DIphosphate + 0.00217906 prot_B0LAA8 + 0.00187743 prot_Q5NC80 -> Adenosine Diphosphate + Cytidine-5'-Triphosphate  (cytoplasm)
   Genes: Nme2 and Nme1

66. Nucleoside-diphosphate kinase (ATP:CDP) (reversible), EC 2.7.4.6
   Adenosine Diphosphate + Cytidine-5'-Triphosphate + 0.00217906 prot_B0LAA8 + 0.00187743 prot_Q5NC80 -> Adenosine Triphosphate + Cytidine-5'-DIphosphate  (cytoplasm)
   Genes: Nme2 and Nme1

67. Nucleoside-diphosphate kinase (ATP:CDP), EC 2.7.4.6
   Adenosine Triphosphate + Cytidine-5'-DIphosphate + 29.4276 prot_A0A0G2JDJ4 -> Adenosine Diphosphate + Cytidine-5'-Triphosphate  (cytoplasm)
   Genes: Nme6

68. Nucleoside-diphosphate kinase (ATP:CDP) (reversible), EC 2.7.4.6
   Adenosine Diphosphate + Cytidine-5'-Triphosphate + 38.7634 prot_A0A0G2JDJ4 -> Adenosine Triphosphate + Cytidine-5'-DIphosphate  (cytoplasm)
   Genes: Nme6

69. Nucleoside-diphosphate kinase (ATP:CDP), EC 2.7.4.6
   Adenosine Triphosphate + Cytidine-5'-DIphosphate + 4.4434 prot_Q05BM9 -> Adenosine Diphosphate + Cytidine-5'-Triphosphate  (cytoplasm)
   Genes: Nme7

70. Nucleoside-diphosphate kinase (ATP:CDP) (reversible), EC 2.7.4.6
   Adenosine Diphosphate + Cytidine-5'-Triphosphate + 5.03704 prot_Q05BM9 -> Adenosine Triphosphate + Cytidine-5'-DIphosphate  (cytoplasm)
   Genes: Nme7

71. Ribonucleoside-diphosphate reductase (CDP), EC 1.17.4.1
   Cytidine-5'-DIphosphate + 24.931 prot_D3Z0D8 + 86.408 prot_P07742 + Reduced Thioredoxin -> Deoxycytidine-5'-Diphosphate + Water + Oxidized Thioredoxin  (cytoplasm)
   Genes: Rrm1 and Rrm2

72. Cytidylate kinase (dCMP,dGTP) (reversible)
   Deoxycytidine-5'-Diphosphate + Deoxyguanosine-5'-Diphosphate + 0.197599 prot_D6RIL5 -> Deoxycytidylic Acid + Deoxyguanosine-5'-Triphosphate  (cytoplasm)
   Genes: Cmpk1

73. Cytidylate kinase (dCMP,dGTP)
   Deoxycytidylic Acid + Deoxyguanosine-5'-Triphosphate + 0.031905 prot_D6RIL5 -> Deoxycytidine-5'-Diphosphate + Deoxyguanosine-5'-Diphosphate  (cytoplasm)
   Genes: Cmpk1

74. Cytidylate kinase (dCMP,dCTP) (reversible)
   2 Deoxycytidine-5'-Diphosphate + 0.197599 prot_D6RIL5 -> Deoxycytidylic Acid + Deoxycytidine-5'-Triphosphate  (cytoplasm)
   Genes: Cmpk1

75. Cytidylate kinase (dCMP,dCTP)
   Deoxycytidylic Acid + Deoxycytidine-5'-Triphosphate + 0.031905 prot_D6RIL5 -> 2 Deoxycytidine-5'-Diphosphate  (cytoplasm)
   Genes: Cmpk1

76. Cytidylate kinase (dCMP,dATP) (reversible)
   Deoxyadenosine Diphosphate + Deoxycytidine-5'-Diphosphate + 0.049747 prot_D6RIL5 -> Deoxyadenosine Triphosphate + Deoxycytidylic Acid  (cytoplasm)
   Genes: Cmpk1

77. Adenylate kinase (d form)
   Deoxyadenosine Monophosphate + Deoxyadenosine Triphosphate + 37.5499 prot_A0A0G2JGN7 -> 2 Deoxyadenosine Diphosphate  (cytoplasm)
   Genes: Ak5

78. Adenylate kinase (d form) (reversible)
   2 Deoxyadenosine Diphosphate + 55.5925 prot_A0A0G2JGN7 -> Deoxyadenosine Monophosphate + Deoxyadenosine Triphosphate  (cytoplasm)
   Genes: Ak5

79. Deoxyadenylate kinase, EC 2.7.4.11, 2.7.4.13, 2.7.4.3
   Adenosine Triphosphate + Deoxyadenosine Monophosphate + 0.0620381 prot_F7BP55 -> Adenosine Diphosphate + Deoxyadenosine Diphosphate  (cytoplasm)
   Genes: Ak2

80. Deoxyadenylate kinase (reversible), EC 2.7.4.11, 2.7.4.13, 2.7.4.3
   Adenosine Diphosphate + Deoxyadenosine Diphosphate + 0.0449073 prot_F7BP55 -> Adenosine Triphosphate + Deoxyadenosine Monophosphate  (cytoplasm)
   Genes: Ak2

81. Deoxyadenylate kinase, EC 2.7.4.11, 2.7.4.13, 2.7.4.3
   Adenosine Triphosphate + Deoxyadenosine Monophosphate + 4.50203 prot_A0A0A6YXW8 -> Adenosine Diphosphate + Deoxyadenosine Diphosphate  (cytoplasm)
   Genes: Ak1

82. Deoxyadenylate kinase (reversible), EC 2.7.4.11, 2.7.4.13, 2.7.4.3
   Adenosine Diphosphate + Deoxyadenosine Diphosphate + 19.0292 prot_A0A0A6YXW8 -> Adenosine Triphosphate + Deoxyadenosine Monophosphate  (cytoplasm)
   Genes: Ak1

83. Deoxyadenylate kinase, EC 2.7.4.11, 2.7.4.13, 2.7.4.3
   Adenosine Triphosphate + Deoxyadenosine Monophosphate + 0.0094158 prot_Q9D2H2 -> Adenosine Diphosphate + Deoxyadenosine Diphosphate  (cytoplasm)
   Genes: Ak7

84. Deoxyadenylate kinase (reversible), EC 2.7.4.11, 2.7.4.13, 2.7.4.3
   Adenosine Diphosphate + Deoxyadenosine Diphosphate + 0.0094158 prot_Q9D2H2 -> Adenosine Triphosphate + Deoxyadenosine Monophosphate  (cytoplasm)
   Genes: Ak7

85. Deoxyadenylate kinase, EC 2.7.4.11, 2.7.4.13, 2.7.4.3
   Adenosine Triphosphate + Deoxyadenosine Monophosphate + 37.5499 prot_A0A0G2JGN7 -> Adenosine Diphosphate + Deoxyadenosine Diphosphate  (cytoplasm)
   Genes: Ak5

86. Deoxyadenylate kinase (reversible), EC 2.7.4.11, 2.7.4.13, 2.7.4.3
   Adenosine Diphosphate + Deoxyadenosine Diphosphate + 55.5925 prot_A0A0G2JGN7 -> Adenosine Triphosphate + Deoxyadenosine Monophosphate  (cytoplasm)
   Genes: Ak5

87. Deoxyadenylate kinase, EC 2.7.4.11, 2.7.4.13, 2.7.4.3
   Adenosine Triphosphate + Deoxyadenosine Monophosphate + 0.242217 prot_A2ARF5 -> Adenosine Diphosphate + Deoxyadenosine Diphosphate  (cytoplasm)
   Genes: Ak4

88. Deoxyadenylate kinase (reversible), EC 2.7.4.11, 2.7.4.13, 2.7.4.3
   Adenosine Diphosphate + Deoxyadenosine Diphosphate + 0.264905 prot_A2ARF5 -> Adenosine Triphosphate + Deoxyadenosine Monophosphate  (cytoplasm)
   Genes: Ak4

89. 5'-nucleotidase (dAMP), EC 3.1.3.5, 3.1.3.89
   Deoxyadenosine Monophosphate + Water + 0.755208 prot_A0A494BAN2 -> 2-Deoxyadenosine + Orthophosphate  (cytoplasm)
   Genes: Nt5c2

90. Deoxyadenosine deaminase, EC 3.5.4.4
   2-Deoxyadenosine + Water + Proton + 0.061716 prot_P03958 -> Deoxyinosine + Ammonium  (cytoplasm)
   Genes: Ada

91. Deoxyadenosine kinase, EC 2.7.1.145, 2.7.1.74, 2.7.1.76
   Adenosine Triphosphate + 2-Deoxyadenosine + 0.915963 prot_standard -> Adenosine Diphosphate + Deoxyadenosine Monophosphate + Proton  (cytoplasm)

92. 5'-nucleotidase (dAMP), EC 3.1.3.5, 3.1.3.89
   Deoxyadenosine Monophosphate + Water + 98.1623 prot_Q9JM14 -> 2-Deoxyadenosine + Orthophosphate  (cytoplasm)
   Genes: Nt5c

93. 5'-nucleotidase (dAMP), EC 3.1.3.5, 3.1.3.89
   Deoxyadenosine Monophosphate + Water + 5.9012 prot_A0A1W2P6J4 -> 2-Deoxyadenosine + Orthophosphate  (cytoplasm)
   Genes: Nt5c1b

94. 5'-nucleotidase (dAMP), EC 3.1.3.5, 3.1.3.89
   Deoxyadenosine Monophosphate + Water + 9.4162 prot_A3KFX0 -> 2-Deoxyadenosine + Orthophosphate  (cytoplasm)
   Genes: Nt5c1a

95. 5'-nucleotidase (dAMP), EC 3.1.3.5, 3.1.3.89
   Deoxyadenosine Monophosphate + Water + 0.0394465 prot_A0A0N4SVS9 -> 2-Deoxyadenosine + Orthophosphate  (cytoplasm)
   Genes: Nt5c3

96. 5'-nucleotidase (dAMP), EC 3.1.3.5, 3.1.3.89
   Deoxyadenosine Monophosphate + Water + 14.7833 prot_Q61503 -> 2-Deoxyadenosine + Orthophosphate  (cytoplasm)
   Genes: Nt5e

97. Nucleoside-diphosphate kinase (ATP:dADP), EC 2.7.4.6
   Adenosine Triphosphate + Deoxyadenosine Diphosphate + 0.00250986 prot_Q9CWA5 -> Adenosine Diphosphate + Deoxyadenosine Triphosphate  (cytoplasm)
   Genes: Nme3

98. Cytidylate kinase (dCMP,dATP)
   Deoxyadenosine Triphosphate + Deoxycytidylic Acid + 0.031905 prot_D6RIL5 -> Deoxyadenosine Diphosphate + Deoxycytidine-5'-Diphosphate  (cytoplasm)
   Genes: Cmpk1

99. Nucleoside-diphosphate kinase (ATP:dADP), EC 2.7.4.6
   Adenosine Triphosphate + Deoxyadenosine Diphosphate + 0.00217906 prot_B0LAA8 + 0.00187743 prot_Q5NC80 -> Adenosine Diphosphate + Deoxyadenosine Triphosphate  (cytoplasm)
   Genes: Nme2 and Nme1

100. Nucleoside-diphosphate kinase (ATP:dADP) (reversible), EC 2.7.4.6
   Adenosine Diphosphate + Deoxyadenosine Triphosphate + 0.00250986 prot_Q9CWA5 -> Adenosine Triphosphate + Deoxyadenosine Diphosphate  (cytoplasm)
   Genes: Nme3

101. Nucleoside-diphosphate kinase (ATP:dADP), EC 2.7.4.6
   Adenosine Triphosphate + Deoxyadenosine Diphosphate + 38.4085 prot_A0A0G2JDJ4 -> Adenosine Diphosphate + Deoxyadenosine Triphosphate  (cytoplasm)
   Genes: Nme6

102. Nucleoside-diphosphate kinase (ATP:dADP) (reversible), EC 2.7.4.6
   Adenosine Diphosphate + Deoxyadenosine Triphosphate + 0.00217906 prot_B0LAA8 + 0.00187743 prot_Q5NC80 -> Adenosine Triphosphate + Deoxyadenosine Diphosphate  (cytoplasm)
   Genes: Nme2 and Nme1

103. Nucleoside-diphosphate kinase (ATP:dADP), EC 2.7.4.6
   Adenosine Triphosphate + Deoxyadenosine Diphosphate + 7.34096 prot_Q05BM9 -> Adenosine Diphosphate + Deoxyadenosine Triphosphate  (cytoplasm)
   Genes: Nme7

104. Nucleoside-diphosphate kinase (ATP:dADP) (reversible), EC 2.7.4.6
   Adenosine Diphosphate + Deoxyadenosine Triphosphate + 49.483 prot_A0A0G2JDJ4 -> Adenosine Triphosphate + Deoxyadenosine Diphosphate  (cytoplasm)
   Genes: Nme6

105. UMP kinase (dATP) (reversible)
   Deoxyadenosine Diphosphate + 0.0393604 prot_D6RIL5 + Uridine Diphosphate -> Deoxyadenosine Triphosphate + Uridine-5'-Monophosphate  (cytoplasm)
   Genes: Cmpk1

106. Nucleoside-diphosphate kinase (ATP:dADP) (reversible), EC 2.7.4.6
   Adenosine Diphosphate + Deoxyadenosine Triphosphate + 7.96003 prot_Q05BM9 -> Adenosine Triphosphate + Deoxyadenosine Diphosphate  (cytoplasm)
   Genes: Nme7

107. Ribonucleoside triphosphate reductase  ATP, EC 1.17.4.2
   Deoxyadenosine Triphosphate + Water + 24.931 prot_D3Z0D8 + 86.408 prot_P07742 + 39.0843 prot_Q6PEE3 + Oxidized Thioredoxin -> Adenosine Triphosphate + Reduced Thioredoxin  (cytoplasm)
   Genes: Rrm2b and Rrm1 and Rrm2

108. Ribonucleoside-diphosphate reductase (ADP), EC 1.17.4.1
   Adenosine Diphosphate + 24.931 prot_D3Z0D8 + 86.408 prot_P07742 + Reduced Thioredoxin -> Deoxyadenosine Diphosphate + Water + Oxidized Thioredoxin  (cytoplasm)
   Genes: Rrm1 and Rrm2

109. Ribonucleoside triphosphate reductase  GTP (reversible), EC 1.17.4.2
   Deoxyguanosine-5'-Triphosphate + Water + 24.931 prot_D3Z0D8 + 86.408 prot_P07742 + 39.0843 prot_Q6PEE3 + Oxidized Thioredoxin -> Guanosine-5'-Triphosphate + Reduced Thioredoxin  (cytoplasm)
   Genes: Rrm2b and Rrm1 and Rrm2

110. Adenylosuccinate synthase, EC 6.3.4.4
   L-Aspartate + Guanosine-5'-Triphosphate + Inosine-5'-Monophosphate + 3.49067 prot_J3QN31 -> N6-(1,2-Dicarboxyethyl)-Adenosine Monophosphate + Guanosine-5'-Diphosphate + 2 Proton + Orthophosphate  (cytoplasm)
   Genes: Adss1

111. Cytidylate kinase (dCMP)(GTP) (reversible)
   Deoxycytidine-5'-Diphosphate + Guanosine-5'-Diphosphate + 54.1056 prot_A0A0G2JGN7 -> Deoxycytidylic Acid + Guanosine-5'-Triphosphate  (cytoplasm)
   Genes: Ak5

112. Cytidylate kinase (dCMP,UTP)
   Deoxycytidylic Acid + 0.031905 prot_D6RIL5 + Uridine-5'-TrIphosphate -> Deoxycytidine-5'-Diphosphate + Uridine Diphosphate  (cytoplasm)
   Genes: Cmpk1

113. Cytidylate kinase (dCMP,UTP) (reversible)
   Deoxycytidine-5'-Diphosphate + 0.0393604 prot_D6RIL5 + Uridine Diphosphate -> Deoxycytidylic Acid + Uridine-5'-TrIphosphate  (cytoplasm)
   Genes: Cmpk1

114. Cytidylate kinase (dCMP), EC 2.7.4.13, 2.7.4.14, 2.7.4.25
   Adenosine Triphosphate + Deoxycytidylic Acid + 0.031905 prot_D6RIL5 -> Adenosine Diphosphate + Deoxycytidine-5'-Diphosphate  (cytoplasm)
   Genes: Cmpk1

115. Cytidylate kinase (dCMP) (reversible), EC 2.7.4.13, 2.7.4.14, 2.7.4.25
   Adenosine Diphosphate + Deoxycytidine-5'-Diphosphate + 0.197599 prot_D6RIL5 -> Adenosine Triphosphate + Deoxycytidylic Acid  (cytoplasm)
   Genes: Cmpk1

116. Cytidylate kinase (dCMP)(GTP)
   Deoxycytidylic Acid + Guanosine-5'-Triphosphate + 37.6627 prot_A0A0G2JGN7 -> Deoxycytidine-5'-Diphosphate + Guanosine-5'-Diphosphate  (cytoplasm)
   Genes: Ak5

117. Nucleoside-diphosphatase (dCDP), EC 3.6.1.12, 3.6.1.6
   Deoxycytidine-5'-Diphosphate + Water + 3.32537 prot_Q9QY93 -> Deoxycytidylic Acid + Proton + Orthophosphate  (cytoplasm)
   Genes: Dctpp1

118. Nucleoside-diphosphate kinase (ATP:dCDP), EC 2.7.4.6
   Adenosine Triphosphate + Deoxycytidine-5'-Diphosphate + 0.00250986 prot_Q9CWA5 -> Adenosine Diphosphate + Deoxycytidine-5'-Triphosphate  (cytoplasm)
   Genes: Nme3

119. Nucleoside-diphosphate kinase (ATP:dCDP) (reversible), EC 2.7.4.6
   Adenosine Diphosphate + Deoxycytidine-5'-Triphosphate + 0.00250986 prot_Q9CWA5 -> Adenosine Triphosphate + Deoxycytidine-5'-Diphosphate  (cytoplasm)
   Genes: Nme3

120. Nucleoside-diphosphate kinase (ATP:dCDP), EC 2.7.4.6
   Adenosine Triphosphate + Deoxycytidine-5'-Diphosphate + 0.00217906 prot_B0LAA8 + 0.00187743 prot_Q5NC80 -> Adenosine Diphosphate + Deoxycytidine-5'-Triphosphate  (cytoplasm)
   Genes: Nme2 and Nme1

121. Nucleoside-diphosphate kinase (ATP:dCDP) (reversible), EC 2.7.4.6
   Adenosine Diphosphate + Deoxycytidine-5'-Triphosphate + 0.00217906 prot_B0LAA8 + 0.00187743 prot_Q5NC80 -> Adenosine Triphosphate + Deoxycytidine-5'-Diphosphate  (cytoplasm)
   Genes: Nme2 and Nme1

122. Nucleoside-diphosphate kinase (ATP:dCDP), EC 2.7.4.6
   Adenosine Triphosphate + Deoxycytidine-5'-Diphosphate + 0.00181082 prot_A0A0G2JDJ4 -> Adenosine Diphosphate + Deoxycytidine-5'-Triphosphate  (cytoplasm)
   Genes: Nme6

123. Nucleoside-diphosphate kinase (ATP:dCDP) (reversible), EC 2.7.4.6
   Adenosine Diphosphate + Deoxycytidine-5'-Triphosphate + 43.648 prot_A0A0G2JDJ4 -> Adenosine Triphosphate + Deoxycytidine-5'-Diphosphate  (cytoplasm)
   Genes: Nme6

124. Nucleoside-diphosphate kinase (ATP:dCDP), EC 2.7.4.6
   Adenosine Triphosphate + Deoxycytidine-5'-Diphosphate + 0.00568159 prot_Q05BM9 -> Adenosine Diphosphate + Deoxycytidine-5'-Triphosphate  (cytoplasm)
   Genes: Nme7

125. Nucleoside-diphosphate kinase (ATP:dCDP) (reversible), EC 2.7.4.6
   Adenosine Diphosphate + Deoxycytidine-5'-Triphosphate + 5.60656 prot_Q05BM9 -> Adenosine Triphosphate + Deoxycytidine-5'-Diphosphate  (cytoplasm)
   Genes: Nme7

126. UMP kinase (dCTP) (reversible)
   Deoxycytidine-5'-Diphosphate + 0.0393604 prot_D6RIL5 + Uridine Diphosphate -> Deoxycytidine-5'-Triphosphate + Uridine-5'-Monophosphate  (cytoplasm)
   Genes: Cmpk1

127. Ribonucleoside triphosphate reductase  CTP (reversible), EC 1.17.4.2
   Deoxycytidine-5'-Triphosphate + Water + 24.931 prot_D3Z0D8 + 86.408 prot_P07742 + 39.0843 prot_Q6PEE3 + Oxidized Thioredoxin -> Cytidine-5'-Triphosphate + Reduced Thioredoxin  (cytoplasm)
   Genes: Rrm2b and Rrm1 and Rrm2

128. Ribonucleoside triphosphate reductase  CTP, EC 1.17.4.2
   Cytidine-5'-Triphosphate + 24.931 prot_D3Z0D8 + 86.408 prot_P07742 + 39.0843 prot_Q6PEE3 + Reduced Thioredoxin -> Deoxycytidine-5'-Triphosphate + Water + Oxidized Thioredoxin  (cytoplasm)
   Genes: Rrm2b and Rrm1 and Rrm2

129. UMP kinase (dCTP)
   Deoxycytidine-5'-Triphosphate + 0.0442202 prot_D6RIL5 + Uridine-5'-Monophosphate -> Deoxycytidine-5'-Diphosphate + Uridine Diphosphate  (cytoplasm)
   Genes: Cmpk1

130. Nucleoside-diphosphate kinase (ATP:UDP), EC 2.7.4.6
   Adenosine Triphosphate + 0.00250986 prot_Q9CWA5 + Uridine Diphosphate -> Adenosine Diphosphate + Uridine-5'-TrIphosphate  (cytoplasm)
   Genes: Nme3

131. CTP synthase  NH3, EC 6.3.4.2
   Adenosine Triphosphate + Ammonium + 0.493849 prot_Q3TPP2 + Uridine-5'-TrIphosphate -> Adenosine Diphosphate + Cytidine-5'-Triphosphate + 2 Proton + Orthophosphate  (cytoplasm)
   Genes: Ctps1

132. UMP kinase (CTP)
   Cytidine-5'-Triphosphate + 0.0297953 prot_D6RIL5 + Uridine-5'-Monophosphate -> Cytidine-5'-DIphosphate + Uridine Diphosphate  (cytoplasm)
   Genes: Cmpk1

133. Ribonucleoside-diphosphate reductase (CDP), EC 1.17.4.1
   Cytidine-5'-DIphosphate + 39.0843 prot_Q6PEE3 + Reduced Thioredoxin -> Deoxycytidine-5'-Diphosphate + Water + Oxidized Thioredoxin  (cytoplasm)
   Genes: Rrm2b

134. Ribonucleoside triphosphate reductase  UTP (reversible), EC 1.17.4.2
   Deoxyuridine-5'-Triphosphate + Water + 24.931 prot_D3Z0D8 + 86.408 prot_P07742 + 39.0843 prot_Q6PEE3 + Oxidized Thioredoxin -> Reduced Thioredoxin + Uridine-5'-TrIphosphate  (cytoplasm)
   Genes: Rrm2b and Rrm1 and Rrm2

135. Ribonucleoside-diphosphate reductase (ADP), EC 1.17.4.1
   Adenosine Diphosphate + 39.0843 prot_Q6PEE3 + Reduced Thioredoxin -> Deoxyadenosine Diphosphate + Water + Oxidized Thioredoxin  (cytoplasm)
   Genes: Rrm2b

136. Thioredoxin reductase (NADPH), EC 1.6.4.5, 1.8.1.9
   Proton + Nicotinamide Adenine Dinucleotide Phosphate - Reduced + 0.812397 prot_A0A1W2P6U1 + Oxidized Thioredoxin -> Nicotinamide Adenine Dinucleotide Phosphate + Reduced Thioredoxin  (cytoplasm)
   Genes: Txnrd1

137. Ribonucleoside-diphosphate reductase (GDP), EC 1.17.4.1
   Guanosine-5'-Diphosphate + 24.931 prot_D3Z0D8 + 86.408 prot_P07742 + Reduced Thioredoxin -> Deoxyguanosine-5'-Diphosphate + Water + Oxidized Thioredoxin  (cytoplasm)
   Genes: Rrm1 and Rrm2

138. Deoxyguanylate kinase (dGMP:ATP) (reversible), EC 2.7.4.12, 2.7.4.13, 2.7.4.8
   Adenosine Diphosphate + Deoxyguanosine-5'-Diphosphate + 0.095946 prot_G3UYV3 -> Adenosine Triphosphate + Dgmp  (cytoplasm)
   Genes: Guk1

Subsystem: Nucleotide interconversion